A KEGG organism pathway
Organism: Dehalococcoides mccartyi 195 (Prokaryotes > Bacteria > Chloroflexota > Dehalococcoides)
Derived from the reference map by orthology, which does not show that the pathway is active here.

## Reactions
  L-Asparaginyl-tRNA(Asn) => L-Aspartyl-tRNA(Asn). L-Asparaginyl-tRNA(Asn) + L-Glutamate + Orthophosphate + ADP <=> L-Aspartyl-tRNA(Asn) + L-Glutamine + ATP + H2O (R04212, EC 6.3.5.6). Catalysed by aspartyl-tRNA(Asn)/glutamyl-tRNA(Gln) amidotransferase subunit A: gatA (DET1335); aspartyl-tRNA(Asn)/glutamyl-tRNA(Gln) amidotransferase subunit B: gatB (DET1550); aspartyl-tRNA(Asn)/glutamyl-tRNA(Gln) amidotransferase subunit C: gatC (DET1334).
  Glutaminyl-tRNA => L-Glutamyl-tRNA(Gln). Glutaminyl-tRNA + L-Glutamate + Orthophosphate + ADP <=> L-Glutamyl-tRNA(Gln) + L-Glutamine + ATP + H2O (R03905, EC 6.3.5.7). Catalysed by aspartyl-tRNA(Asn)/glutamyl-tRNA(Gln) amidotransferase subunit A: gatA; aspartyl-tRNA(Asn)/glutamyl-tRNA(Gln) amidotransferase subunit B: gatB; aspartyl-tRNA(Asn)/glutamyl-tRNA(Gln) amidotransferase subunit C: gatC.
  L-Glutamate => L-Glutamyl-tRNA(Glu). tRNA(Glu) + L-Glutamate + ATP <=> L-Glutamyl-tRNA(Glu) + Diphosphate + AMP (R05578, EC 6.1.1.17). Catalysed by glutamyl-tRNA synthetase: gltX (DET1365).

## Other genes on the map
  DET_tRNA-Ala-1: tRNA-Ala [K14218]
  DET_tRNA-Ala-2: tRNA-Ala [K14218]
  DET_tRNA-Ala-3: tRNA-Ala [K14218]
  DET_tRNA-Arg-1: tRNA-Arg [K14219]
  DET_tRNA-Arg-2: tRNA-Arg [K14219]
  DET_tRNA-Arg-3: tRNA-Arg [K14219]
  DET_tRNA-Arg-4: tRNA-Arg [K14219]
  DET_tRNA-Arg-5: tRNA-Arg [K14219]
  DET_tRNA-Asn-1: tRNA-Asn [K14220]
  DET_tRNA-Asp-1: tRNA-Asp [K14221]
  DET_tRNA-Cys-1: tRNA-Cys [K14222]
  DET_tRNA-Gln-1: tRNA-Gln [K14223]
  DET_tRNA-Gln-2: tRNA-Gln [K14223]
  DET_tRNA-Glu-1: tRNA-Glu [K14224]
  DET_tRNA-Glu-2: tRNA-Glu [K14224]
  DET_tRNA-Gly-1: tRNA-Gly [K14225]
  DET_tRNA-Gly-2: tRNA-Gly [K14225]
  DET_tRNA-Gly-3: tRNA-Gly [K14225]
  DET_tRNA-His-1: tRNA-His [K14226]
  DET_tRNA-Ile-1: tRNA-Ile [K14227]
  DET_tRNA-Leu-1: tRNA-Leu [K14228]
  DET_tRNA-Leu-2: tRNA-Leu [K14228]
  DET_tRNA-Leu-3: tRNA-Leu [K14228]
  DET_tRNA-Leu-4: tRNA-Leu [K14228]
  DET_tRNA-Leu-5: tRNA-Leu [K14228]
  DET_tRNA-Lys-1: tRNA-Lys [K14229]
  DET_tRNA-Lys-2: tRNA-Lys [K14229]
  DET_tRNA-Met-1: tRNA-Met [K14230]
  DET_tRNA-Met-2: tRNA-Met [K14230]
  DET_tRNA-Met-3: tRNA-Met [K14230]
  DET_tRNA-Phe-1: tRNA-Phe [K14231]
  DET_tRNA-Pro-1: tRNA-Pro [K14232]
  DET_tRNA-Pro-2: tRNA-Pro [K14232]
  DET_tRNA-Pro-3: tRNA-Pro [K14232]
  DET_tRNA-Ser-1: tRNA-Ser [K14233]
  DET_tRNA-Ser-2: tRNA-Ser [K14233]
  DET_tRNA-Ser-3: tRNA-Ser [K14233]
  DET_tRNA-Ser-4: tRNA-Ser [K14233]
  DET_tRNA-Thr-1: tRNA-Thr [K14234]
  DET_tRNA-Thr-2: tRNA-Thr [K14234]
  DET_tRNA-Thr-3: tRNA-Thr [K14234]
  DET_tRNA-Trp-1: tRNA-Trp [K14235]
  DET_tRNA-Tyr-1: tRNA-Tyr [K14236]
  DET_tRNA-Val-1: tRNA-Val [K14237]
  DET_tRNA-Val-2: tRNA-Val [K14237]
  DET_tRNA-Val-3: tRNA-Val [K14237]

Name of this pathway: Aminoacyl-tRNA biosynthesis - Dehalococcoides mccartyi 195
KEGG pathway det00970
Class: Genetic Information Processing > Translation
